# Cardiolipin Biosynthesis CL(12:0/13:0/i-18:0/i-21:0) (SMP0264265)

Organism: Mus musculus
Category: Metabolite Pathway / Metabolic

## Summary
Cardiolipin (CL) is an important component of the inner mitochondrial membrane where it constitutes about 20% of the total lipid composition. It is essential for the optimal function of numerous enzymes that are involved in mitochondrial energy metabolism (Wikipedia). Cardiolipin biosynthesis occurs mainly in the mitochondria, but there also exists an alternative synthesis route for CDP-diacylglycerol that takes place in the endoplasmic reticulum. This second route may supplement this pathway. All membrane-localized enzymes are coloured dark green in the image. First, dihydroxyacetone phosphate (or glycerone phosphate) from glycolysis is used by the cytosolic enzyme glycerol-3-phosphate dehydrogenase [NAD(+)] to synthesize sn-glycerol 3-phosphate. Second, the mitochondrial outer membrane enzyme glycerol-3-phosphate acyltransferase esterifies an acyl-group to the sn-1 position of sn-glycerol 3-phosphate to form 1-acyl-sn-glycerol 3-phosphate (lysophosphatidic acid or LPA). Third, the enzyme 1-acyl-sn-glycerol-3-phosphate acyltransferase converts LPA into phosphatidic acid (PA or 1,2-diacyl-sn-glycerol 3-phosphate) by esterifying an acyl-group to the sn-2 position of the glycerol backbone. PA is then transferred to the inner mitochondrial membrane to continue cardiolipin synthesis. Fourth, magnesium-dependent phosphatidate cytidylyltransferase catalyzes the conversion of PA into CDP-diacylglycerol. Fifth, CDP-diacylglycerol--glycerol-3-phosphate 3-phosphatidyltransferase synthesizes phosphatidylglycerophosphate (PGP). Sixth, phosphatidylglycerophosphatase and protein-tyrosine phosphatase dephosphorylates PGP to form phosphatidylglycerol (PG). Last, cardiolipin synthase catalyzes the synthesis of cardiolipin by transferring a phosphatidyl group from a second CDP-diacylglycerol to PG. It requires a divalent metal cation cofactor.

## References
PMID 3027100, PMID 3755721, PMID 3015943, PMID 1721057, PMID 16682971, PMID 16141072